A KEGG organism pathway
Organism: Prochlorococcus marinus NATL1A (Prokaryotes > Bacteria > Cyanobacteriota > Prochlorococcus)
The steps and any description are KEGG's general ones. This genome's genes are matched to them by orthology.

Reaction sequence 1 (genes listed for only part of it)
Step 1: D-Ribulose 1,5-bisphosphate => 2-Phosphoglycolate + 3-Phospho-D-glycerate. D-Ribulose 1,5-bisphosphate + Oxygen <=> 3-Phospho-D-glycerate + 2-Phosphoglycolate (R03140, EC 4.1.1.39). Catalysed by ribulose-bisphosphate carboxylase large chain: rbcL (NATL1_06041); ribulose-bisphosphate carboxylase small chain: rbcS (NATL1_06051).
Step 2: 2-Phosphoglycolate => Glycolate. 2-Phosphoglycolate + H2O <=> Glycolate + Orthophosphate (R01334, EC 3.1.3.18). Catalysed by phosphoglycolate phosphatase: NATL1_04011.
Step 3: Glycolate + Oxygen <=> Glyoxylate + Hydrogen peroxide. Reaction R00475. No gene is listed for this step.
Step 4: Hydrogen peroxide => Oxygen. Reaction R00009. No gene is listed for this step.
Step 5: From the product of step 3: Glyoxylate + L-Glutamate => 2-Oxoglutarate + Glycine. Glycine + 2-Oxoglutarate <=> Glyoxylate + L-Glutamate (R00372, EC 2.6.1.44). Catalysed by alanine-glyoxylate transaminase / serine-glyoxylate transaminase / serine-pyruvate transaminase: spt (NATL1_07741).
* Alternative to step 5: Glyoxylate => Glycine. L-Alanine + Glyoxylate <=> Pyruvate + Glycine (R00369, EC 2.6.1.44). Catalysed by alanine-glyoxylate transaminase / serine-glyoxylate transaminase / serine-pyruvate transaminase: spt.
Step 6: Glycine => L-Serine. 5,10-Methylenetetrahydrofolate + Glycine + H2O <=> Tetrahydrofolate + L-Serine (R00945, EC 2.1.2.1). Catalysed by glycine hydroxymethyltransferase: glyA (NATL1_03361).
Step 7: L-Serine + Glyoxylate <=> Hydroxypyruvate + Glycine (R00588, EC 2.6.1.45). Catalysed by alanine-glyoxylate transaminase / serine-glyoxylate transaminase / serine-pyruvate transaminase: spt.
Step 8: Hydroxypyruvate => D-Glycerate. Reaction R01388 or R01392. No gene is listed for this step.
Step 9: D-Glycerate => 3-Phospho-D-glycerate. ATP + D-Glycerate <=> ADP + 3-Phospho-D-glycerate (R01514, EC 2.7.1.31). Catalysed by D-glycerate 3-kinase: NATL1_09161.
Step 10: From the product of step 7: Glycine => Ammonia. Glycine + Tetrahydrofolate + NAD+ <=> 5,10-Methylenetetrahydrofolate + Ammonia + CO2 + NADH + H+ (R01221, EC 1.4.1.27). Catalysed by glycine cleavage system P protein (glycine dehydrogenase): gcvP (NATL1_21381); dihydrolipoyl dehydrogenase: lpd (NATL1_17171); glycine cleavage system T protein (aminomethyltransferase): gcvT (NATL1_21611); glycine cleavage system H protein: gcvH (NATL1_21391).

Further reactions
* Acetyl-CoA + Oxaloacetate <=> Citrate. Citrate + CoA <=> Acetyl-CoA + H2O + Oxaloacetate (R00351, EC 2.3.3.1, 2.3.3.5). Catalysed by citrate synthase: gltA (NATL1_02341).
* Citrate <=> cis-Aconitate. Citrate <=> cis-Aconitate + H2O (R01325, EC 4.2.1.3). Catalysed by aconitate hydratase 2 / 2-methylisocitrate dehydratase: acnB (NATL1_21811).
* cis-Aconitate <=> Isocitrate. Isocitrate <=> cis-Aconitate + H2O (R01900, EC 4.2.1.3). Catalysed by aconitate hydratase 2 / 2-methylisocitrate dehydratase: acnB.
* L-Glutamate => L-Glutamine. ATP + L-Glutamate + Ammonia <=> ADP + Orthophosphate + L-Glutamine (R00253, EC 6.3.1.2). Catalysed by glutamine synthetase: glnA (NATL1_07731).
* L-Glutamine + 2-Oxoglutarate => L-Glutamate. 2 L-Glutamate + 2 Oxidized ferredoxin <=> L-Glutamine + 2-Oxoglutarate + 2 Reduced ferredoxin + 2 H+ (R00021, EC 1.4.7.1). Catalysed by glutamate synthase (ferredoxin): gltB (NATL1_19531).
* Acetate => Acetyl-CoA. ATP + Acetate + CoA <=> AMP + Diphosphate + Acetyl-CoA (R00235, EC 6.2.1.1). Catalysed by acetyl-CoA synthetase: acs (NATL1_06781).
* 4-Hydroxy-2-oxoglutarate <=> Pyruvate + Glyoxylate (R00470, EC 4.1.3.42). Catalysed by 2-dehydro-3-deoxyphosphogluconate aldolase / (4S)-4-hydroxy-2-oxoglutarate aldolase: eda (NATL1_03051).
* N-Formylderivatives => Formate. 10-Formyltetrahydrofolate + H2O <=> Formate + Tetrahydrofolate (R00944, EC 3.5.1.10). Catalysed by formyltetrahydrofolate deformylase: purU (NATL1_21841).

This pathway is Glyoxylate and dicarboxylate metabolism - Prochlorococcus marinus NATL1A.
KEGG pathway pme00630
Class: Metabolism > Carbohydrate metabolism

Modules complete in this genome
* Glycine cleavage system (M00621)
